A KEGG organism pathway
Organism: Nostoc flagelliforme (Prokaryotes > Bacteria > Cyanobacteriota > Nostoc) (part 7 of 7)
Derived from the reference map by orthology, which does not show that the pathway is active here.

## Further reactions
  CDP-diacylglycerol <=> Phosphatidylglycerophosphate. CDP-diacylglycerol + sn-Glycerol 3-phosphate <=> CMP + Phosphatidylglycerophosphate (R01801, EC 2.7.8.5). Catalysed by CDP-diacylglycerol---glycerol-3-phosphate 3-phosphatidyltransferase: COO91_06333.
  D-Glucose 6-phosphate <=> D-Glucose. ATP + D-Glucose <=> ADP + D-Glucose 6-phosphate (R00299, EC 2.7.1.2). Catalysed by glucokinase: COO91_01605; glucokinase: COO91_05621, COO91_06886.
  D-Glucose 6-phosphate <=> D-Fructose 6-phosphate (R00771, EC 5.3.1.9). Catalysed by glucose-6-phosphate isomerase: COO91_04465.
  Glutathione <=> Cys-Gly. Glutathione + H2O <=> Cys-Gly + L-Glutamate (R00494, EC 3.4.19.13). Catalysed by gamma-glutamyltranspeptidase / glutathione hydrolase: COO91_00111.
  Cys-Gly <=> Glycine + L-Cysteine. Cys-Gly + H2O <=> L-Cysteine + Glycine (R00899, EC 3.4.11.1, 3.4.11.2). Catalysed by leucyl aminopeptidase: COO91_04938; aminopeptidase N: COO91_06372.
  Glutathione <=> (5-L-Glutamyl)-L-amino acid. Glutathione + L-Amino acid <=> Cys-Gly + (5-L-Glutamyl)-L-amino acid (R01262, EC 2.3.2.2). Catalysed by gamma-glutamyltranspeptidase / glutathione hydrolase: COO91_00111.
  Glutathione <=> R-S-Glutathione. RX + Glutathione <=> Halide + R-S-Glutathione (R03522, EC 2.5.1.18). Catalysed by glutathione S-transferase: COO91_01205, COO91_01840, COO91_03281, COO91_04221, COO91_05059, COO91_06148, COO91_07392, COO91_08526, COO91_08692, COO91_08817.
  R-S-Glutathione <=> R-S-Cysteinylglycine. R-S-Glutathione + H2O <=> R-S-Cysteinylglycine + L-Glutamate (R03916, EC 2.3.2.2). Catalysed by gamma-glutamyltranspeptidase / glutathione hydrolase: COO91_00111.
  R-S-Cysteinylglycine <=> S-Substituted L-cysteine. R-S-Cysteinylglycine + H2O <=> S-Substituted L-cysteine + Glycine (R04951, EC 3.4.11.1, 3.4.11.2). Catalysed by leucyl aminopeptidase: COO91_04938; aminopeptidase N: COO91_06372.
  Glutathione disulfide <=> Glutathione. 2 Glutathione + NADP+ <=> Glutathione disulfide + NADPH + H+ (R00115, EC 1.8.1.7). Catalysed by glutathione reductase (NADPH): COO91_02263, COO91_02289.
  Glutathione disulfide <=> Glutathione. Hydrogen peroxide + 2 Glutathione <=> Glutathione disulfide + 2 H2O (R00274, EC 1.11.1.9). Catalysed by glutathione peroxidase: COO91_08928.
  Glutathione disulfide <=> Glutathione. 2 Glutathione + ROOH <=> Glutathione disulfide + H2O + ROH (R12578, EC 1.11.1.27). Catalysed by glutathione-dependent peroxiredoxin: COO91_08925.
  Peptide <=> L-Proline. Peptide + H2O <=> L-Proline + Peptide (R00135, EC 3.4.11.5). Catalysed by proline iminopeptidase: COO91_07069.
  4-Hydroxy-2-oxoglutarate <=> Glyoxylate. 4-Hydroxy-2-oxoglutarate <=> Pyruvate + Glyoxylate (R00470, EC 4.1.3.42). Catalysed by 2-dehydro-3-deoxyphosphogluconate aldolase / (4S)-4-hydroxy-2-oxoglutarate aldolase: COO91_04844.
  L-Asparagine <=> L-Aspartate. L-Asparagine + H2O <=> L-Aspartate + Ammonia (R00485, EC 3.5.1.1). Catalysed by L-asparaginase: COO91_06642; L-asparaginase / beta-aspartyl-peptidase: COO91_02118, COO91_02279.
  L-Asparagine <=> L-Aspartate. ATP + L-Aspartate + L-Glutamine + H2O <=> AMP + Diphosphate + L-Asparagine + L-Glutamate (R00578, EC 6.3.5.4). Catalysed by asparagine synthase (glutamine-hydrolysing): COO91_08696, COO91_08706.
  ITP <=> IMP. ITP + H2O <=> IMP + Diphosphate (R00720, EC 3.6.1.66). Catalysed by XTP/dITP diphosphohydrolase: COO91_04124.
  ITP <=> IDP. ATP + IDP <=> ADP + ITP (R00722, EC 2.7.4.6). Catalysed by nucleoside-diphosphate kinase: COO91_07230.
  Ethanol <=> Acetaldehyde. Ethanol + NADP+ <=> Acetaldehyde + NADPH + H+ (R00746, EC 1.1.1.2). Catalysed by alcohol dehydrogenase (NADP+): COO91_02761.
  Ethanol <=> Acetaldehyde. Ethanol + NAD+ <=> Acetaldehyde + NADH + H+ (R00754, EC 1.1.1.1). Catalysed by S-(hydroxymethyl)glutathione dehydrogenase / alcohol dehydrogenase: COO91_05194.
  Sucrose 6'-phosphate <=> UDP-glucose. UDP-glucose + D-Fructose 6-phosphate <=> UDP + Sucrose 6'-phosphate (R00766, EC 2.4.1.14). Catalysed by sucrose-phosphate synthase: COO91_00241.
  D-Sorbitol <=> D-Fructose. D-Sorbitol + NAD+ <=> D-Fructose + NADH + H+ (R00875, EC 1.1.1.14). Catalysed by L-iditol 2-dehydrogenase: COO91_00408, COO91_03185.
  Dolichyl phosphate D-mannose <=> GDP-mannose + Dolichyl phosphate. GDP-mannose + Dolichyl phosphate <=> GDP + Dolichyl phosphate D-mannose (R01009, EC 2.4.1.83). Catalysed by dolichol-phosphate mannosyltransferase: COO91_00661, COO91_02619, COO91_07485.
  D-Ribose <=> D-Ribose 5-phosphate. ATP + D-Ribose <=> ADP + D-Ribose 5-phosphate (R01051, EC 2.7.1.15). Catalysed by ribokinase: COO91_04826.
  ADP-ribose <=> D-Ribose 5-phosphate. ADP-ribose + H2O <=> AMP + D-Ribose 5-phosphate (R01054, EC 3.6.1.13, 3.6.1.-). Catalysed by ADP-ribose diphosphatase: COO91_00194, COO91_08907.
  O-Acetyl-L-homoserine <=> L-Homocysteine. O-Acetyl-L-homoserine + Hydrogen sulfide <=> L-Homocysteine + Acetate (R01287, EC 2.5.1.49). Catalysed by O-acetylhomoserine (thiol)-lyase: COO91_01753.
  Acyl-[acyl-carrier protein] <=> trans-2,3-Dehydroacyl-[acyl-carrier protein]. Acyl-[acyl-carrier protein] + NADP+ <=> trans-2,3-Dehydroacyl-[acyl-carrier protein] + NADPH + H+ (R01404, EC 1.3.1.10). Catalysed by enoyl-[acyl-carrier protein] reductase I: COO91_02425.
  5-Methylcytosine <=> Thymine. 5-Methylcytosine + H2O <=> Thymine + Ammonia (R01411, EC 3.5.4.1). Catalysed by cytosine/creatinine deaminase: COO91_00189.
  Cob(I)alamin <=> Cobamide coenzyme. ATP + Cob(I)alamin <=> Triphosphate + Cobamide coenzyme (R01492, EC 2.5.1.17). Catalysed by cob(I)alamin adenosyltransferase: COO91_03264; cob(I)alamin adenosyltransferase: COO91_04226, COO91_06186.
  Deoxycytidine <=> dCMP. dCMP + H2O <=> Deoxycytidine + Orthophosphate (R01664, EC 3.1.3.5). Catalysed by 5'/3'-nucleotidase: COO91_02180, COO91_02241; 5'-nucleotidase / UDP-sugar diphosphatase: COO91_08785.
  Pyridoxal <=> Pyridoxamine. Pyridoxamine + H2O + Oxygen <=> Pyridoxal + Ammonia + Hydrogen peroxide (R01710, EC 1.4.3.5). Catalysed by pyridoxamine 5'-phosphate oxidase: COO91_07224, COO91_07592.
  Pyridoxal <=> Pyridoxine. Pyridoxine + Oxygen <=> Pyridoxal + Hydrogen peroxide (R01711, EC 1.4.3.5). Catalysed by pyridoxamine 5'-phosphate oxidase: COO91_07224, COO91_07592.
  (R)-S-Lactoylglutathione <=> (R)-Lactate. (R)-S-Lactoylglutathione + H2O <=> Glutathione + (R)-Lactate (R01736, EC 3.1.2.6). Catalysed by hydroxyacylglutathione hydrolase: COO91_06360.
  O-Acetyl-L-homoserine <=> L-Homoserine. Acetyl-CoA + L-Homoserine <=> CoA + O-Acetyl-L-homoserine (R01776, EC 2.3.1.31). Catalysed by homoserine O-acetyltransferase/O-succinyltransferase: COO91_01752.
  O-Acetyl-L-homoserine <=> L-Homocysteine. O-Acetyl-L-homoserine + Thiosulfate + Thioredoxin + H+ <=> L-Homocysteine + Sulfite + Thioredoxin disulfide + Acetate (R02026). Catalysed by O-acetylhomoserine (thiol)-lyase: COO91_01753.
  Imidazole-4-acetaldehyde <=> Imidazole-4-acetate. Imidazole-4-acetaldehyde + NAD+ + H2O <=> Imidazole-4-acetate + NADH + H+ (R04065, EC 1.2.1.3). Catalysed by aldehyde dehydrogenase (NAD+): COO91_02351, COO91_02963.
  Nicotinamide-beta-riboside <=> Nicotinamide D-ribonucleotide. Nicotinamide D-ribonucleotide + H2O <=> Nicotinamide-beta-riboside + Orthophosphate (R02323, EC 3.1.3.5). Catalysed by 5'/3'-nucleotidase: COO91_02180, COO91_02241; 5'-nucleotidase / UDP-sugar diphosphatase: COO91_08785.
  Nicotinamide D-ribonucleotide <=> NAD+. ATP + Nicotinamide D-ribonucleotide <=> Diphosphate + NAD+ (R00137, EC 2.7.7.18). Catalysed by nicotinate-nucleotide adenylyltransferase: COO91_05458, COO91_05851.
  Bilirubin <=> Biliverdin. Bilirubin + NAD+ <=> Biliverdin + NADH + H+ (R02391, EC 1.3.1.24). Catalysed by biliverdin reductase: COO91_03826.
  Bilirubin <=> Biliverdin. Bilirubin + NADP+ <=> Biliverdin + NADPH + H+ (R02393, EC 1.3.1.24). Catalysed by biliverdin reductase: COO91_03826.
  Deoxyuridine <=> dUMP. dUMP + H2O <=> Deoxyuridine + Orthophosphate (R02102, EC 3.1.3.5). Catalysed by 5'/3'-nucleotidase: COO91_02180, COO91_02241; 5'-nucleotidase / UDP-sugar diphosphatase: COO91_08785.
  Deoxyuridine <=> Uracil. Deoxyuridine + Orthophosphate <=> Uracil + 2-Deoxy-D-ribose 1-phosphate (R02484, EC 2.4.2.3). Catalysed by uridine phosphorylase: COO91_02103.
  (R)-S-Lactoylglutathione <=> Methylglyoxal. (R)-S-Lactoylglutathione <=> Glutathione + Methylglyoxal (R02530, EC 4.4.1.5). Catalysed by lactoylglutathione lyase: COO91_04885.
  beta-D-Fructose 6-phosphate <=> alpha-D-Glucose 6-phosphate. alpha-D-Glucose 6-phosphate <=> beta-D-Fructose 6-phosphate (R02740, EC 5.3.1.9). Catalysed by glucose-6-phosphate isomerase: COO91_04465.
  2-Deoxy-D-ribose 5-phosphate <=> D-Glyceraldehyde 3-phosphate. 2-Deoxy-D-ribose 5-phosphate <=> D-Glyceraldehyde 3-phosphate + Acetaldehyde (R01066, EC 4.1.2.4). Catalysed by deoxyribose-phosphate aldolase: COO91_06634.
  2-Deoxy-D-ribose 5-phosphate <=> Deoxyribose. 2-Deoxy-D-ribose 5-phosphate + ADP <=> Deoxyribose + ATP (R02750, EC 2.7.1.15). Catalysed by ribokinase: COO91_04826.
  3-Oxoacyl-[acyl-carrier protein] <=> (3R)-3-Hydroxyacyl-[acyl-carrier protein]. (3R)-3-Hydroxyacyl-[acyl-carrier protein] + NADP+ <=> 3-Oxoacyl-[acyl-carrier protein] + NADPH + H+ (R02767, EC 1.1.1.100). Catalysed by 3-oxoacyl-[acyl-carrier protein] reductase: COO91_02196, COO91_08656, COO91_08716, COO91_10528.
  (3R)-3-Hydroxyacyl-[acyl-carrier protein] <=> trans-2,3-Dehydroacyl-[acyl-carrier protein]. (3R)-3-Hydroxyacyl-[acyl-carrier protein] <=> trans-2,3-Dehydroacyl-[acyl-carrier protein] + H2O (R10208, EC 4.2.1.59). Catalysed by 3-hydroxyacyl-[acyl-carrier-protein] dehydratase: COO91_03904.
  UDP-N-acetylmuramoyl-L-alanine <=> UDP-N-acetylmuramoyl-L-alanyl-D-glutamate. ATP + UDP-N-acetylmuramoyl-L-alanine + D-Glutamate <=> ADP + Orthophosphate + UDP-N-acetylmuramoyl-L-alanyl-D-glutamate (R02783, EC 6.3.2.9). Catalysed by UDP-N-acetylmuramoylalanine--D-glutamate ligase: COO91_04261.
  UDP-N-acetylmuramoyl-L-alanyl-gamma-D-glutamyl-L-lysine <=> UDPMurNAc(oyl-L-Ala-D-gamma-Glu-L-Lys-D-Ala-D-Ala). ATP + UDP-N-acetylmuramoyl-L-alanyl-gamma-D-glutamyl-L-lysine + D-Alanyl-D-alanine <=> ADP + Orthophosphate + UDPMurNAc(oyl-L-Ala-D-gamma-Glu-L-Lys-D-Ala-D-Ala) (R04573, EC 6.3.2.10). Catalysed by UDP-N-acetylmuramoyl-tripeptide--D-alanyl-D-alanine ligase: COO91_05997.
  UDPMurNAc(oyl-L-Ala-D-gamma-Glu-L-Lys-D-Ala-D-Ala) <=> MurAc(oyl-L-Ala-D-gamma-Glu-L-Lys-D-Ala-D-Ala)-diphospho-undecaprenol. UDPMurNAc(oyl-L-Ala-D-gamma-Glu-L-Lys-D-Ala-D-Ala) + di-trans,poly-cis-Undecaprenyl phosphate <=> UMP + MurAc(oyl-L-Ala-D-gamma-Glu-L-Lys-D-Ala-D-Ala)-diphospho-undecaprenol (R05629, EC 2.7.8.13). Catalysed by phospho-N-acetylmuramoyl-pentapeptide-transferase: COO91_04450.
  MurAc(oyl-L-Ala-D-gamma-Glu-L-Lys-D-Ala-D-Ala)-diphospho-undecaprenol <=> Undecaprenyl-diphospho-N-acetylmuramoyl-(N-acetylglucosamine)-L-alanyl-gamma-D-glutamyl-L-lysyl-D-alanyl-D-alanine. MurAc(oyl-L-Ala-D-gamma-Glu-L-Lys-D-Ala-D-Ala)-diphospho-undecaprenol + UDP-N-acetyl-alpha-D-glucosamine <=> Undecaprenyl-diphospho-N-acetylmuramoyl-(N-acetylglucosamine)-L-alanyl-gamma-D-glutamyl-L-lysyl-D-alanyl-D-alanine + UDP (R05662, EC 2.4.1.227). Catalysed by UDP-N-acetylglucosamine--N-acetylmuramyl-(pentapeptide) pyrophosphoryl-undecaprenol N-acetylglucosamine transferase: COO91_00142.
  Undecaprenyl-diphospho-N-acetylmuramoyl-(N-acetylglucosamine)-L-alanyl-gamma-D-glutamyl-L-lysyl-D-alanyl-D-alanine <=> Undecaprenyl-diphospho-N-acetylmuramoyl-(N-acetylglucosamine)-L-alanyl-D-isoglutaminyl-L-lysyl-D-alanyl-D-alanine. ATP + Undecaprenyl-diphospho-N-acetylmuramoyl-(N-acetylglucosamine)-L-alanyl-gamma-D-glutamyl-L-lysyl-D-alanyl-D-alanine + Ammonia <=> ADP + Orthophosphate + Undecaprenyl-diphospho-N-acetylmuramoyl-(N-acetylglucosamine)-L-alanyl-D-isoglutaminyl-L-lysyl-D-alanyl-D-alanine (R05030, EC 6.3.5.13). Catalysed by lipid II isoglutaminyl synthase (glutamine-hydrolysing): COO91_04147; lipid II isoglutaminyl synthase (glutamine-hydrolysing): COO91_04149.
  XTP <=> Xanthosine 5'-phosphate. XTP + H2O <=> Xanthosine 5'-phosphate + Diphosphate (R02720, EC 3.6.1.66). Catalysed by XTP/dITP diphosphohydrolase: COO91_04124.
  Pantetheine <=> Pantetheine 4'-phosphate. ATP + Pantetheine <=> ADP + Pantetheine 4'-phosphate (R02971, EC 2.7.1.33). Catalysed by type III pantothenate kinase: COO91_02778.
  3-Mercaptolactate <=> Mercaptopyruvate. 3-Mercaptolactate + NAD+ <=> Mercaptopyruvate + NADH + H+ (R03104, EC 1.1.1.27). Catalysed by L-lactate dehydrogenase: COO91_11146.
  N-Formyl-L-aspartate <=> L-Aspartate. N-Formyl-L-aspartate + H2O <=> Formate + L-Aspartate (R00526, EC 3.5.1.15). Catalysed by aspartoacylase: COO91_04831.
  UDP-N-acetylmuramoyl-L-alanine <=> UDP-N-acetylmuramate. ATP + UDP-N-acetylmuramate + L-Alanine <=> ADP + Orthophosphate + UDP-N-acetylmuramoyl-L-alanine (R03193, EC 6.3.2.8). Catalysed by UDP-N-acetylmuramate--alanine ligase: COO91_05456.
  4-Trimethylammoniobutanal <=> 4-Trimethylammoniobutanoate. 4-Trimethylammoniobutanal + NAD+ + H2O <=> 4-Trimethylammoniobutanoate + NADH + H+ (R03283, EC 1.2.1.3). Catalysed by aldehyde dehydrogenase (NAD+): COO91_02351, COO91_02963.
  3'-AMP <=> Adenosine. 3'-AMP + H2O <=> Adenosine + Orthophosphate (R01562, EC 3.1.3.6). Catalysed by 5'/3'-nucleotidase: COO91_02180, COO91_02241.
  3'-UMP <=> Uridine. 3'-UMP + H2O <=> Uridine + Orthophosphate (R01877, EC 3.1.3.6). Catalysed by 5'/3'-nucleotidase: COO91_02180, COO91_02241.
  Carbamate <=> Carbamoyl phosphate. ATP + Carbamate <=> ADP + Carbamoyl phosphate (R01395, EC 6.3.5.5). Catalysed by carbamoyl-phosphate synthase large subunit: COO91_02736; carbamoyl-phosphate synthase small subunit: COO91_07142.
  L-Selenocysteine <=> L-Alanine + Hydrogen selenide. L-Selenocysteine + Reduced acceptor <=> Hydrogen selenide + L-Alanine + Acceptor (R03599, EC 4.4.1.16). Catalysed by cysteine desulfurase / selenocysteine lyase: COO91_05736.
  5,6-Dihydroxyindole <=> Indole-5,6-quinone. 2 5,6-Dihydroxyindole + Oxygen <=> 2 Indole-5,6-quinone + 2 H2O (R04884, EC 1.14.18.1). Catalysed by tyrosinase: COO91_00787, COO91_08722.
  Phylloquinone <=> Phylloquinol. Phylloquinone + NADH + H+ <=> Phylloquinol + NAD+ (R03816, EC 1.6.5.2). Catalysed by NAD(P)H dehydrogenase (quinone): COO91_09406, COO91_09488.
  Glutaminyl-tRNA <=> L-Glutamyl-tRNA(Gln). Glutaminyl-tRNA + L-Glutamate + Orthophosphate + ADP <=> L-Glutamyl-tRNA(Gln) + L-Glutamine + ATP + H2O (R03905, EC 6.3.5.7). Catalysed by aspartyl-tRNA(Asn)/glutamyl-tRNA(Gln) amidotransferase subunit A: COO91_00751; aspartyl-tRNA(Asn)/glutamyl-tRNA(Gln) amidotransferase subunit B: COO91_06176; aspartyl-tRNA(Asn)/glutamyl-tRNA(Gln) amidotransferase subunit C: COO91_03278.
  3'-CMP <=> Cytidine. 3'-CMP + H2O <=> Cytidine + Orthophosphate (R02370, EC 3.1.3.6). Catalysed by 5'/3'-nucleotidase: COO91_02180, COO91_02241.
  5-Hydroxyindoleacetaldehyde <=> 5-Hydroxyindoleacetate. 5-Hydroxyindoleacetaldehyde + NAD+ + H2O <=> 5-Hydroxyindoleacetate + H+ + NADH (R04903, EC 1.2.1.3). Catalysed by aldehyde dehydrogenase (NAD+): COO91_02351, COO91_02963.
  5-Hydroxykynurenamine <=> 5-Hydroxykynurenine. 5-Hydroxykynurenamine + CO2 <=> 5-Hydroxykynurenine (R04909, EC 4.1.1.28). Catalysed by aromatic-L-amino-acid/L-tryptophan decarboxylase: COO91_08641.
  Selenohomocysteine <=> L-Selenomethionine. Selenohomocysteine + 5-Methyltetrahydropteroyltri-L-glutamate <=> L-Selenomethionine + Tetrahydropteroyltri-L-glutamate (R09365, EC 2.1.1.13). Catalysed by 5-methyltetrahydrofolate--homocysteine methyltransferase: COO91_04899.
  L-Selenomethionine <=> Selenomethionyl-tRNA(Met). ATP + L-Selenomethionine + tRNA(Met) <=> AMP + Diphosphate + Selenomethionyl-tRNA(Met) (R04773, EC 6.1.1.10). Catalysed by methionyl-tRNA synthetase: COO91_04931.
  Guanosine 3'-phosphate <=> Guanosine. Guanosine 3'-phosphate + H2O <=> Guanosine + Orthophosphate (R02148, EC 3.1.3.6). Catalysed by 5'/3'-nucleotidase: COO91_02180, COO91_02241.
  trans-3-Chloroacrylic acid <=> trans-3-Chloroallyl aldehyde. trans-3-Chloroallyl aldehyde + H2O <=> trans-3-Chloroacrylic acid + 2 H+ (R05237, EC 1.2.1.3). Catalysed by aldehyde dehydrogenase (NAD+): COO91_02351, COO91_02963.
  trans-3-Chloroallyl aldehyde <=> trans-3-Chloro-2-propene-1-ol. trans-3-Chloro-2-propene-1-ol + NAD+ <=> trans-3-Chloroallyl aldehyde + NADH + H+ (R05233, EC 1.1.1.1). Catalysed by S-(hydroxymethyl)glutathione dehydrogenase / alcohol dehydrogenase: COO91_05194.
  cis-3-Chloroacrylic acid <=> cis-3-Chloroallyl aldehyde. cis-3-Chloroallyl aldehyde + H2O <=> cis-3-Chloroacrylic acid + 2 H+ (R05238, EC 1.2.1.3). Catalysed by aldehyde dehydrogenase (NAD+): COO91_02351, COO91_02963.
  cis-3-Chloroallyl aldehyde <=> cis-3-Chloro-2-propene-1-ol. cis-3-Chloro-2-propene-1-ol + NAD+ <=> cis-3-Chloroallyl aldehyde + NADH + H+ (R05234, EC 1.1.1.1). Catalysed by S-(hydroxymethyl)glutathione dehydrogenase / alcohol dehydrogenase: COO91_05194.
  Chloroacetic acid <=> Chloroacetaldehyde. Chloroacetaldehyde + NAD+ + H2O <=> Chloroacetic acid + NADH + H+ (R05286, EC 1.2.1.3). Catalysed by aldehyde dehydrogenase (NAD+): COO91_02351, COO91_02963.
  Chloroacetic acid <=> Glycolate. Chloroacetic acid + H2O <=> Glycolate + Hydrochloric acid (R05287, EC 3.8.1.2). Catalysed by 2-haloacid dehalogenase: COO91_08833.
  cis-2-Chloro-4-carboxymethylenebut-2-en-1,4-olide <=> 2-Chloromaleylacetate. cis-2-Chloro-4-carboxymethylenebut-2-en-1,4-olide + H2O <=> 2-Chloromaleylacetate (R05511, EC 3.1.1.45). Catalysed by carboxymethylenebutenolidase: COO91_02373, COO91_03496, COO91_05538, COO91_08768, COO91_08809.
  1-Carboxybiuret <=> Urea-1,3-dicarboxylate. 1-Carboxybiuret + H2O <=> Urea-1,3-dicarboxylate + Ammonia (R12333, EC 3.5.1.131). Catalysed by 1-carboxybiuret hydrolase: COO91_06135.
  Cobalt-precorrin 3 <=> Cobalt-precorrin 4. Cobalt-precorrin 3 + S-Adenosyl-L-methionine <=> Cobalt-precorrin 4 + S-Adenosyl-L-homocysteine (R05809, EC 2.1.1.131). Catalysed by cobalt-precorrin 5A hydrolase / cobalt-factor III methyltransferase / precorrin-3B C17-methyltransferase: COO91_00702.
  L-Allothreonine <=> Glycine. L-Allothreonine <=> Glycine + Acetaldehyde (R06171, EC 4.1.2.48). Catalysed by threonine aldolase: COO91_08743.
  15(S)-HPETE <=> Arachidonate. Arachidonate + Oxygen <=> 15(S)-HPETE (R01593, EC 1.13.11.33). Catalysed by arachidonate 15-lipoxygenase: COO91_02525, COO91_10101.
  (R)-Lipoate <=> Lipoyl-AMP. ATP + (R)-Lipoate <=> Diphosphate + Lipoyl-AMP (R07770, EC 6.3.1.20). Catalysed by lipoate---protein ligase: COO91_01719.
  4-Fluoromuconolactone <=> 2-Maleylacetate. 4-Fluoromuconolactone + H2O <=> 2-Maleylacetate + Hydrofluoric acid (R08121, EC 3.1.1.45). Catalysed by carboxymethylenebutenolidase: COO91_02373, COO91_03496, COO91_05538, COO91_08768, COO91_08809.
  Chlorophyll b <=> Chlorophyllide b. Chlorophyllide b + Phytyl diphosphate <=> Chlorophyll b + Diphosphate (R09067, EC 2.5.1.62). Catalysed by chlorophyll/bacteriochlorophyll a synthase: COO91_06421.
  L-Allothreonine <=> L-2-Amino-3-oxobutanoic acid. L-Allothreonine + NADP+ <=> L-2-Amino-3-oxobutanoic acid + NADPH + H+ (R10851, EC 1.1.1.381). Catalysed by 3-hydroxy acid dehydrogenase / malonic semialdehyde reductase: COO91_00139.
  gamma-L-Glutamyl-L-2-aminobutyrate <=> Ophthalmate. ATP + gamma-L-Glutamyl-L-2-aminobutyrate + Glycine <=> ADP + Orthophosphate + Ophthalmate (R10994, EC 6.3.2.3). Catalysed by glutathione synthase: COO91_05764.
  (R)-Lipoate <=> Enzyme N6-(lipoyl)lysine. ATP + (R)-Lipoate + [Lipoyl-carrier protein]-L-lysine <=> Protein N6-(lipoyl)lysine + AMP + Diphosphate (R11143, EC 6.3.1.20). Catalysed by lipoate---protein ligase: COO91_01719.
  Acyl-[acyl-carrier protein] <=> Acyl phosphate. Acyl-[acyl-carrier protein] + Orthophosphate <=> Acyl phosphate + Acyl-carrier protein (R12240, EC 2.3.1.274). Catalysed by phosphate acyltransferase: COO91_04940.
  (R)-Lipoate <=> Lipoylprotein. ATP + (R)-Lipoate + Glycine cleavage system H <=> Lipoylprotein + AMP + Diphosphate (R12433, EC 6.3.1.20). Catalysed by lipoate---protein ligase: COO91_01719.
  Dihydrolipoate <=> Dihydrolipoyl-AMP. ATP + Dihydrolipoate <=> Dihydrolipoyl-AMP + Diphosphate (R12434). Catalysed by lipoate---protein ligase: COO91_01719.
  Acyl-[acyl-carrier protein] + Malonyl-[acyl-carrier protein] <=> 3-Oxoacyl-[acyl-carrier protein] + CO2 + Acyl-carrier protein (R02768, EC 2.3.1.179). Catalysed by 3-oxoacyl-[acyl-carrier-protein] synthase II: COO91_05326, COO91_06697.

## Other genes on the map
  COO91_03366: SCD, stearoyl-CoA desaturase [K00507; EC 1.14.19.1]
  COO91_10321: SCD, stearoyl-CoA desaturase [K00507; EC 1.14.19.1]
  COO91_11263: SCD, stearoyl-CoA desaturase [K00507; EC 1.14.19.1]
  COO91_03780: apcA, allophycocyanin alpha subunit [K02092]
  COO91_03781: apcB, allophycocyanin beta subunit [K02093]
  COO91_03782: apcC, phycobilisome core linker protein [K02094]
  COO91_02325: apcD, allophycocyanin-B [K02095]
  COO91_03779: apcE, phycobilisome core-membrane linker protein [K02096]
  COO91_04045: apcF, phycobilisome core component [K02097]
  COO91_03763: ATPF0A, F-type H+-transporting ATPase subunit a [K02108]
  COO91_03760: ATPF0B, F-type H+-transporting ATPase subunit b [K02109]
  COO91_03761: ATPF0B, F-type H+-transporting ATPase subunit b [K02109]
  COO91_03762: ATPF0C, F-type H+-transporting ATPase subunit c [K02110]
  COO91_03758: ATPF1A, F-type H+-transporting ATPase subunit alpha [K02111; EC 7.1.2.2, 7.2.2.1]
  COO91_06533: ATPF1B, F-type H+-transporting ATPase subunit beta [K02112; EC 7.1.2.2, 7.2.2.1]
  COO91_03759: ATPF1D, F-type H+-transporting ATPase subunit delta [K02113]
  COO91_06534: ATPF1E, F-type H+-transporting ATPase subunit epsilon [K02114]
  COO91_03757: ATPF1G, F-type H+-transporting ATPase subunit gamma [K02115]
  COO91_03027: coxA, cytochrome c oxidase subunit I [K02274; EC 7.1.1.9]
  COO91_03294: coxA, cytochrome c oxidase subunit I [K02274; EC 7.1.1.9]
  COO91_05610: coxA, cytochrome c oxidase subunit I [K02274; EC 7.1.1.9]
  COO91_03028: coxB, cytochrome c oxidase subunit II [K02275; EC 7.1.1.9]
  COO91_03295: coxB, cytochrome c oxidase subunit II [K02275; EC 7.1.1.9]
  COO91_05611: coxB, cytochrome c oxidase subunit II [K02275; EC 7.1.1.9]
  COO91_03026: coxC, cytochrome c oxidase subunit III [K02276; EC 7.1.1.9]
  COO91_03293: coxC, cytochrome c oxidase subunit III [K02276; EC 7.1.1.9]
  COO91_05608: coxC, cytochrome c oxidase subunit III [K02276; EC 7.1.1.9]
  COO91_01514: cpcA, phycocyanin alpha chain [K02284]
  COO91_01515: cpcB, phycocyanin beta chain [K02285]
  COO91_01512: cpcC, phycocyanin-associated rod linker protein [K02286]
  COO91_01513: cpcC, phycocyanin-associated rod linker protein [K02286]
  COO91_01511: cpcD, phycocyanin-associated, rod [K02287]
  COO91_01510: cpcE, phycocyanobilin lyase subunit alpha [K02288; EC 4.4.1.32]
  COO91_01509: cpcF, phycocyanobilin lyase subunit beta [K02289; EC 4.4.1.32]
  COO91_04612: cpcG, phycobilisome rod-core linker protein [K02290]
  COO91_00757: nagB, glucosamine-6-phosphate deaminase [K02564; EC 3.5.99.6]
  COO91_04988: petA, apocytochrome f [K02634]
  COO91_05649: petB, cytochrome b6 [K02635]
  COO91_05648: petD, cytochrome b6-f complex subunit 4 [K02637]
  COO91_04702: petE, plastocyanin [K02638]
  COO91_00443: petF, ferredoxin [K02639]
  COO91_02613: petF, ferredoxin [K02639]
  COO91_03825: petF, ferredoxin [K02639]
  COO91_05557: petF, ferredoxin [K02639]
  COO91_05661: petF, ferredoxin [K02639]
  COO91_06242: petF, ferredoxin [K02639]
  COO91_04009: petG, cytochrome b6-f complex subunit 5 [K02640]
  COO91_04660: petH, ferredoxin--NADP+ reductase [K02641; EC 1.18.1.2]
  COO91_11275: petM [K02643]
  COO91_01641: psaD, photosystem I subunit II [K02692]
  COO91_04453: psaE, photosystem I subunit IV [K02693]
  COO91_04552: psaF, photosystem I subunit III [K02694]
  COO91_02171: psaJ, photosystem I subunit IX [K02697]
  COO91_04551: psaJ, photosystem I subunit IX [K02697]
  COO91_03113: psaK, photosystem I subunit X [K02698]
  COO91_03206: psaK, photosystem I subunit X [K02698]
  COO91_03207: psaK, photosystem I subunit X [K02698]
  COO91_04549: psaL, photosystem I subunit XI [K02699]
  COO91_08813: psaM, photosystem I subunit XII [K02700]
  COO91_04589: psaX, photosystem I 4.8kDa protein [K02702]
  COO91_03856: psbB, photosystem II CP47 chlorophyll apoprotein [K02704]
  COO91_05322: psbC, photosystem II CP43 chlorophyll apoprotein [K02705]
  COO91_03645: psbE, photosystem II cytochrome b559 subunit alpha [K02707]
  COO91_03644: psbF, photosystem II cytochrome b559 subunit beta [K02708]
  COO91_06519: psbH, photosystem II PsbH protein [K02709]
  COO91_08941: psbI, photosystem II PsbI protein [K02710]
  COO91_03643: psbJ, photosystem II PsbJ protein [K02711]
  COO91_06987: psbK, photosystem II PsbK protein [K02712]
  COO91_03740: psbL, photosystem II PsbL protein [K02713]
  COO91_06985: psbM, photosystem II PsbM protein [K02714]
  COO91_05753: psbO, photosystem II oxygen-evolving enhancer protein 1 [K02716]
  COO91_03598: psbP, photosystem II oxygen-evolving enhancer protein 2 [K02717]
  COO91_11277: psbT [K02718]
  COO91_06438: psbU, photosystem II PsbU protein [K02719]
  COO91_04703: psbV, photosystem II cytochrome c550 [K02720]
  COO91_02880: psbX, photosystem II PsbX protein [K02722]
  COO91_09004: psbY, photosystem II PsbY protein [K02723]
  COO91_06978: psbZ, photosystem II PsbZ protein [K02724]
  COO91_00604: ftsI, cell division protein FtsI [K03587; EC 3.4.16.4]
  COO91_11276: petN [K03689]
  COO91_05309: ndh, NADH dehydrogenase [K03885; EC 1.6.5.9]
  COO91_05348: ndh, NADH dehydrogenase [K03885; EC 1.6.5.9]
  COO91_05487: ndh, NADH dehydrogenase [K03885; EC 1.6.5.9]
  COO91_04543: Membrane carboxypeptidase [K05366; EC 2.4.99.28, 3.4.16.4]
  COO91_08905: mrcA, penicillin-binding protein 1A [K05366; EC 2.4.99.28, 3.4.16.4]
  COO91_07190: pbpC, penicillin-binding protein 1C [K05367; EC 2.4.99.28]
  COO91_10265: cpeA, phycoerythrin alpha chain [K05376]
  COO91_10266: cpeB, phycoerythrin beta chain [K05377]
  COO91_01235: cpeC, phycoerythrin-associated linker protein [K05378]
  COO91_01240: cpeR, phycoerythrin-associated linker protein [K05381]
  COO91_05393: cpeR, phycoerythrin-associated linker protein [K05381]
  COO91_01238: cpeS, phycoerythrin-associated linker protein [K05382]
  COO91_01239: cpeT, CpeT protein [K05383]
  COO91_10290: cpeU, bilin biosynthesis protein [K05384]
  COO91_10264: cpeY, bilin biosynthesis protein [K05385]
  COO91_10263: cpeZ, bilin biosynthesis protein [K05386]
  COO91_03180: dacB, D-alanyl-D-alanine carboxypeptidase [K07259; EC 3.4.16.4, 3.4.21.-]
  COO91_03654: vanY, D-alanyl-D-alanine carboxypeptidase [K07260; EC 3.4.17.14]
  COO91_07431: psb27, photosystem II Psb27 protein [K08902]
  COO91_04447: psb28, photosystem II 13kDa protein [K08903]
  COO91_02607: petJ, cytochrome c6 [K08906]
  COO91_04701: petJ, cytochrome c6 [K08906]
  COO91_07105: petJ, cytochrome c6 [K08906]
  COO91_05349: putative membrane protein YphA, DoxX/SURF4 family [K16937; EC 1.8.5.2]

This pathway is Metabolic pathways - Nostoc flagelliforme.
KEGG pathway nfl01100

## Modules complete in this genome
  Lysine biosynthesis, DAP aminotransferase pathway, aspartate => lysine (M00527)
  Tocopherol/tocotorienol biosynthesis, homogentisate + phytyl/geranylgeranyl-PP => tocopherol/tocotorienol (M00112)
  Cysteine biosynthesis, serine => cysteine (M00021)
  Tryptophan biosynthesis, chorismate => tryptophan (M00023)
  C10-C20 isoprenoid biosynthesis, bacteria (M00364)
  Ornithine biosynthesis, glutamate => ornithine (M00028)
  De novo purine biosynthesis, PRPP + glutamine => IMP (M00048)
  Adenine ribonucleotide biosynthesis, IMP => ADP,ATP (M00049)
  Guanine ribonucleotide biosynthesis, IMP => GDP,GTP (M00050)
  Pyrimidine ribonucleotide biosynthesis, UMP => UDP/UTP,CDP/CTP (M00052)
  beta-Oxidation, acyl-CoA synthesis (M00086)
  Citrate cycle, first carbon oxidation, oxaloacetate => 2-oxoglutarate (M00010)
  Glycolysis, core module involving three-carbon compounds (M00002)
  Pentose phosphate pathway (Pentose phosphate cycle) (M00004)
  PRPP biosynthesis, ribose-5P => PRPP (M00005)
  Pentose phosphate pathway, oxidative phase, glucose-6P => ribulose-5P (M00006)
  Glycolysis (Embden-Meyerhof pathway), glucose => pyruvate (M00001)
  NAD biosynthesis, aspartate => quinolinate => NAD (M00115)
  Pentose phosphate pathway, non-oxidative phase, fructose-6P => ribose-5P (M00007)
  Proline biosynthesis, glutamate => proline (M00015)
  Threonine biosynthesis, aspartate => homoserine => threonine (M00018)
  Coenzyme A biosynthesis, pantothenate => CoA (M00120)
  Heme biosynthesis, plants and bacteria, glutamate => heme (M00121)
  C5 isoprenoid biosynthesis, non-mevalonate pathway (M00096)
  Lycopene biosynthesis, geranylgeranyl-PP => lycopene (M00097)
  Acylglycerol degradation (M00098)
  Assimilatory sulfate reduction, sulfate => H2S (M00176)
  Cytochrome c oxidase, prokaryotes (M00155)
  Glycine cleavage system (M00621)
  Galactose degradation, Leloir pathway, galactose => alpha-D-glucose-1P (M00632)
  Assimilatory nitrate reduction, nitrate => ammonia (M00531)
  UDP-Gal biosynthesis, Gal => UDP-Gal (M00554)
  Trehalose biosynthesis, D-glucose-1P => trehalose (M00565)
  F-type ATPase, prokaryotes and chloroplasts (M00157)
  Leucine biosynthesis, 2-oxoisovalerate => 2-oxoisocaproate (M00432)
  Fatty acid biosynthesis, initiation (M00082)
  Fatty acid biosynthesis, elongation (M00083)
  Photosystem II (M00161)
  CAM (Crassulacean acid metabolism), dark (M00168)
  Pyruvate oxidation, pyruvate => acetyl-CoA (M00307)
  Phosphatidylcholine (PC) biosynthesis, PE => PC (M00091)
  Photosystem I (M00163)
  Reductive pentose phosphate cycle (Calvin cycle) (M00165)
  Nitrogen fixation, nitrogen => ammonia (M00175)
  Arginine biosynthesis, ornithine => arginine (M00844)
  dTDP-L-Rha biosynthesis, Glc-1P => dTDP-L-Rha (M00793)
  Glycogen biosynthesis, glucose-1P => glycogen/starch (M00854)
  Lipoic acid biosynthesis, plants and bacteria, octanoyl-ACP => dihydrolipoyl-E2/H (M00881)
  Molybdenum cofactor biosynthesis, GTP => molybdenum cofactor (M00880)
  Proline degradation, proline => glutamate (M00970)
  Phylloquinone biosynthesis, chorismate (+ phytyl-PP) => phylloquinol (M00932)
  UDP-GlcNAc biosynthesis, prokaryotes, Fru-6P => UDP-GlcNAc (M00909)
  Adenine ribonucleotide degradation, AMP => Urate (M00958)
  Biotin biosynthesis, BioU pathway, pimeloyl-ACP/CoA => biotin (M00950)
  UDP-MurNAc biosynthesis, Fru-6P => UDP-MurNAc (M00995)
  GDP-L-Fuc biosynthesis, GDP-Man => GDP-L-Fuc (M01016)
  PreQ1 biosynthesis, GTP => 7-Aminomethyl-7-deazaguanine (M00988)
  Ornithine-ammonia cycle (M00978)
  UDP-Galf biosynthesis, UDP-Glc => UDP-Galf (M01004)
  Zeaxanthin biosynthesis, lycopene => beta-carotene => zeaxanthin (M01045)
  GDP-Man biosynthesis, Fru-6P => GDP-Man (M01000)

## Related pathways
  Glycolysis / Gluconeogenesis; Citrate cycle (TCA cycle); Pentose phosphate pathway; Pentose and glucuronate interconversions; Fructose and mannose metabolism; Galactose metabolism; Ascorbate and aldarate metabolism; Fatty acid biosynthesis; Fatty acid degradation; Steroid biosynthesis; Ubiquinone and other terpenoid-quinone biosynthesis; Oxidative phosphorylation; Photosynthesis; Photosynthesis - antenna proteins; Arginine biosynthesis; Purine metabolism; Pyrimidine metabolism; Alanine, aspartate and glutamate metabolism; Glycine, serine and threonine metabolism; Monobactam biosynthesis; Cysteine and methionine metabolism; Valine, leucine and isoleucine degradation; Valine, leucine and isoleucine biosynthesis; Lysine biosynthesis; Lysine degradation; Penicillin and cephalosporin biosynthesis; Arginine and proline metabolism; Carbapenem biosynthesis; Histidine metabolism; Tyrosine metabolism; Phenylalanine metabolism; Chlorocyclohexane and chlorobenzene degradation; Benzoate degradation; Fluorobenzoate degradation; Tryptophan metabolism; Phenylalanine, tyrosine and tryptophan biosynthesis; Novobiocin biosynthesis; beta-Alanine metabolism; Taurine and hypotaurine metabolism; Selenocompound metabolism; Cyanoamino acid metabolism; D-Amino acid metabolism; Glutathione metabolism; Starch and sucrose metabolism; Other glycan degradation; Other types of O-glycan biosynthesis; Mannose type O-glycan biosynthesis; Amino sugar and nucleotide sugar metabolism; Streptomycin biosynthesis; Polyketide sugar unit biosynthesis; Acarbose and validamycin biosynthesis; Lipopolysaccharide biosynthesis; O-Antigen nucleotide sugar biosynthesis; O-Antigen repeat unit biosynthesis; Exopolysaccharide biosynthesis; Peptidoglycan biosynthesis; Teichoic acid biosynthesis; Glycerolipid metabolism; Inositol phosphate metabolism; Glycerophospholipid metabolism; Sphingolipid metabolism; Pyruvate metabolism; Toluene degradation; Chloroalkane and chloroalkene degradation; Naphthalene degradation; Aminobenzoate degradation; Glyoxylate and dicarboxylate metabolism; Nitrotoluene degradation; Propanoate metabolism; Styrene degradation; Butanoate metabolism; C5-Branched dibasic acid metabolism; One carbon pool by folate; Methane metabolism; Carbon fixation by Calvin cycle; Other carbon fixation pathways; Thiamine metabolism; Riboflavin metabolism; Vitamin B6 metabolism; Nicotinate and nicotinamide metabolism; Pantothenate and CoA biosynthesis; Biotin metabolism; Lipoic acid metabolism; Folate biosynthesis; Atrazine degradation; Porphyrin metabolism; Terpenoid backbone biosynthesis; Carotenoid biosynthesis; Sesquiterpenoid and triterpenoid biosynthesis; Nitrogen metabolism; Sulfur metabolism; Biosynthesis of unsaturated fatty acids; Biosynthesis of vancomycin group antibiotics
